De Novo Triacylglycerol Biosynthesis TG(22:0/a-15:0/i-18:0) (SMP0109940, PW110983)

Organism: Bos taurus
Category: Metabolic

Summary
A triglyceride (TG, triacylglycerol, TAG, or triacylglyceride) is an ester derived from glycerol and three fatty acids. Triglycerides are the main constituents of body fat in humans and other animals, as well as vegetable fat. They are also present in the blood to enable the bidirectional transference of adipose fat and blood glucose from the liver, and are a major component of human skin oils (Wikipedia). De novo biosynthesis of triglycerides is also known as the phosphatidic acid pathway, and it is mainly associated with the liver and adipose tissue. All membrane-localized enzymes are coloured dark green in the image. First, dihydroxyacetone phosphate (or glycerone phosphate) from glycolysis is used by the cytosolic enzyme glycerol-3-phosphate dehydrogenase [NAD(+)] to synthesize sn-glycerol 3-phosphate. Second, the mitochondrial outer membrane enzyme glycerol-3-phosphate acyltransferase esterifies an acyl-group to the sn-1 position of sn-glycerol 3-phosphate to form 1-acyl-sn-glycerol 3-phosphate (lysophosphatidic acid or LPA). The next three steps are localized to the endoplasmic reticulum membrane. The enzyme 1-acyl-sn-glycerol-3-phosphate acyltransferase converts LPA into phosphatidic acid (1,2-diacyl-sn-glycerol 3-phosphate) by esterifying an acyl-group to the sn-2 position of the glycerol backbone. Next, magnesium-dependent phosphatidate phosphatase catalyzes the conversion of phosphatidic acid into diacylglycerol. Last, the enzyme diacylglycerol O-acyltransferase synthesizes triacylglycerol from diacylglycerol and a fatty acyl-CoA.

Steps
1. NADH + Dihydroxyacetone phosphate + Hydrogen Ion => NAD + Glycerol 3-phosphate; catalysed by Glycerol-3-phosphate dehydrogenase [NAD(+)], cytoplasmic (GPD1)
2. Docosanoyl-CoA + Glycerol 3-phosphate => Coenzyme A + LPA(22:0/0:0); catalysed by Dihydroxyacetone phosphate acyltransferase (GNPAT)
3. Transport: LPA(22:0/0:0) [Mitochondrial Outer Membrane] => LPA(22:0/0:0) [Endoplasmic Reticulum Membrane]
4. Anteisopentadecanoyl-CoA + LPA(22:0/0:0) => Coenzyme A + PA(22:0/a-15:0); catalysed by 1-acyl-sn-glycerol-3-phosphate acyltransferase alpha (AGPAT1)
5. Water + PA(22:0/a-15:0) => DG(22:0/a-15:0/0:0) + Phosphate; catalysed by Lipin 1 (LPIN1)
6. Isooctadecanoyl-CoA + DG(22:0/a-15:0/0:0) => Coenzyme A + TG(22:0/a-15:0/i-18:0); catalysed by Diacylglycerol O-acyltransferase 1 (DGAT1)

Linked pathways
Glycolysis via Dihydroxyacetone phosphate

Proteins
Glycerol-3-phosphate dehydrogenase [NAD(+)], cytoplasmic (GPD1, Q5EA88); Dihydroxyacetone phosphate acyltransferase (GNPAT, A4IF87); Lipin 1 (LPIN1, E1BPE8); Diacylglycerol O-acyltransferase 1 (DGAT1, Q8MK44); 1-acyl-sn-glycerol-3-phosphate acyltransferase alpha (AGPAT1, Q95JH2)

Metabolites
Anteisopentadecanoyl-CoA; Coenzyme A; DG(22:0/a-15:0/0:0); Dihydroxyacetone phosphate; Docosanoyl-CoA; Glycerol 3-phosphate; Hydrogen Ion; Isooctadecanoyl-CoA; LPA(22:0/0:0); NAD; NADH; PA(22:0/a-15:0); Phosphate; TG(22:0/a-15:0/i-18:0); Water